Riboflavin metabolism - Staphylococcus aureus subsp. aureus Mu3 (MRSA/hetero-VISA)
KEGG pathway saw00740
Organism: Staphylococcus aureus subsp. aureus Mu3 (MRSA/hetero-VISA) (Prokaryotes > Bacteria > Bacilli > Staphylococcus)
Projected from a reference pathway through KEGG orthologs, so not all of it need apply to this organism.
Class: Metabolism > Metabolism of cofactors and vitamins

## Riboflavin biosynthesis, plants and bacteria, GTP => riboflavin/FMN/FAD (module M00125, complete in this genome)
Step 1: GTP => 2,5-Diamino-6-(5-phospho-D-ribosylamino)pyrimidin-4(3H)-one. GTP + 4 H2O <=> Formate + 2,5-Diamino-6-(5-phospho-D-ribosylamino)pyrimidin-4(3H)-one + 2 Orthophosphate (R00425, EC 3.5.4.25). Catalysed by 3,4-dihydroxy 2-butanone 4-phosphate synthase / GTP cyclohydrolase II: ribA (SAHV_1754).
Step 2: 2,5-Diamino-6-(5-phospho-D-ribosylamino)pyrimidin-4(3H)-one => 5-Amino-6-(5'-phosphoribosylamino)uracil. 2,5-Diamino-6-(5-phospho-D-ribosylamino)pyrimidin-4(3H)-one + H2O <=> 5-Amino-6-(5'-phosphoribosylamino)uracil + Ammonia (R03459, EC 3.5.4.26). Catalysed by diaminohydroxyphosphoribosylaminopyrimidine deaminase / 5-amino-6-(5-phosphoribosylamino)uracil reductase: ribD (SAHV_1756).
Step 3: 5-Amino-6-(5'-phosphoribosylamino)uracil => 5-Amino-6-(5'-phospho-D-ribitylamino)uracil. 5-Amino-6-(5'-phospho-D-ribitylamino)uracil + NADP+ <=> 5-Amino-6-(5'-phosphoribosylamino)uracil + NADPH + H+ (R03458, EC 1.1.1.193). Catalysed by diaminohydroxyphosphoribosylaminopyrimidine deaminase / 5-amino-6-(5-phosphoribosylamino)uracil reductase: ribD.
Step 4: 5-Amino-6-(5'-phospho-D-ribitylamino)uracil => 5-Amino-6-(1-D-ribitylamino)uracil. 5-Amino-6-(5'-phospho-D-ribitylamino)uracil + H2O <=> 5-Amino-6-(1-D-ribitylamino)uracil + Orthophosphate (R07280, EC 3.1.3.104). Catalysed by 5-amino-6-(5-phospho-D-ribitylamino)uracil phosphatase: SAHV_0966.
Step 5: New starting compound: D-Ribulose 5-phosphate => L-3,4-Dihydroxybutan-2-one 4-phosphate. D-Ribulose 5-phosphate <=> L-3,4-Dihydroxybutan-2-one 4-phosphate + Formate (R07281, EC 4.1.99.12). Catalysed by 3,4-dihydroxy 2-butanone 4-phosphate synthase / GTP cyclohydrolase II: ribA.
Step 6: 5-Amino-6-(1-D-ribitylamino)uracil + L-3,4-Dihydroxybutan-2-one 4-phosphate => 6,7-Dimethyl-8-(D-ribityl)lumazine. 5-Amino-6-(1-D-ribitylamino)uracil + L-3,4-Dihydroxybutan-2-one 4-phosphate <=> 6,7-Dimethyl-8-(D-ribityl)lumazine + 2 H2O + Orthophosphate (R04457, EC 2.5.1.78). Catalysed by 6,7-dimethyl-8-ribityllumazine synthase: SAHV_1753.
Step 7: 6,7-Dimethyl-8-(D-ribityl)lumazine => Riboflavin. 2 6,7-Dimethyl-8-(D-ribityl)lumazine <=> Riboflavin + 5-Amino-6-(1-D-ribitylamino)uracil (R00066, EC 2.5.1.9). Catalysed by riboflavin synthase: ribB (SAHV_1755).
Step 8: Riboflavin => FMN. ATP + Riboflavin <=> ADP + FMN (R00549, EC 2.7.1.26). Catalysed by riboflavin kinase / FMN adenylyltransferase: ribC (SAHV_1262).
Step 9: FMN => FAD. ATP + FMN <=> Diphosphate + FAD (R00161, EC 2.7.7.2). Catalysed by riboflavin kinase / FMN adenylyltransferase: ribC.

## Further reactions
  FMN => Reduced FMN. Reduced FMN + NADP+ <=> FMN + NADPH + H+ (R05706, EC 1.5.1.38). Catalysed by FMN reductase: SAHV_0337; FMN reductase (NADPH): SAHV_0379.
  Dimethylallyl diphosphate => Dimethylallyl phosphate. Dimethylallyl diphosphate + H2O <=> Dimethylallyl phosphate + Orthophosphate (R12896, EC 3.6.1.-). Catalysed by ADP-ribose diphosphatase: SAHV_1487.
  Prenol => Dimethylallyl phosphate. Prenol + ATP <=> Dimethylallyl phosphate + ADP (R12897, EC 2.7.1.-). Catalysed by hydroxyethylthiazole kinase: thiM (SAHV_2077).

## Modules complete in this genome
  Riboflavin biosynthesis, plants and bacteria, GTP => riboflavin/FMN/FAD (M00125)
